A KEGG organism pathway
Organism: Xanthomonas indica (Prokaryotes > Bacteria > other Gammaproteobacteria > Xanthomonas)
The steps and any description are KEGG's general ones. This genome's genes are matched to them by orthology.
Only part of this genome's gene assignments is listed here.

## Reaction sequence 1
1) beta-D-Glucose 6-phosphate <=> D-Glucono-1,5-lactone 6-phosphate. beta-D-Glucose 6-phosphate + NADP+ <=> D-Glucono-1,5-lactone 6-phosphate + NADPH + H+ (R02736, EC 1.1.1.363, 1.1.1.49). Catalysed by glucose-6-phosphate 1-dehydrogenase: zwf (Q7W82_03900), zwf (Q7W82_11315). Alternatively: beta-D-Glucose 6-phosphate + NAD+ <=> D-Glucono-1,5-lactone 6-phosphate + NADH + H+ (R10907, EC 1.1.1.363). Catalysed by glucose-6-phosphate 1-dehydrogenase: zwf.
2) D-Glucono-1,5-lactone 6-phosphate <=> 6-Phospho-D-gluconate. D-Glucono-1,5-lactone 6-phosphate + H2O <=> 6-Phospho-D-gluconate (R02035, EC 3.1.1.31). Catalysed by 6-phosphogluconolactonase: pgl (Q7W82_11305).
3) 6-Phospho-D-gluconate <=> D-Ribulose 5-phosphate. 6-Phospho-D-gluconate + NADP+ <=> D-Ribulose 5-phosphate + CO2 + NADPH + H+ (R01528, EC 1.1.1.44). Catalysed by 6-phosphogluconate dehydrogenase: gnd (Q7W82_19470). Alternatively: 6-Phospho-D-gluconate + NAD+ <=> D-Ribulose 5-phosphate + CO2 + NADH + H+ (R10221, EC 1.1.1.343). Catalysed by 6-phosphogluconate dehydrogenase: gnd.
4) D-Ribulose 5-phosphate <=> D-Xylulose 5-phosphate (R01529, EC 5.1.3.1). Catalysed by ribulose-phosphate 3-epimerase: rpe (Q7W82_04430).
5) From the product of step 3: D-Ribulose 5-phosphate <=> D-Ribose 5-phosphate. D-Ribose 5-phosphate <=> D-Ribulose 5-phosphate (R01056, EC 5.3.1.6). Catalysed by ribose 5-phosphate isomerase A: rpiA (Q7W82_18700); ribose 5-phosphate isomerase B: Q7W82_02670.
6) D-Ribose 5-phosphate + D-Xylulose 5-phosphate <=> Sedoheptulose 7-phosphate + D-Glyceraldehyde 3-phosphate. Sedoheptulose 7-phosphate + D-Glyceraldehyde 3-phosphate <=> D-Ribose 5-phosphate + D-Xylulose 5-phosphate (R01641, EC 2.2.1.1). Catalysed by transketolase: tkt (Q7W82_18495).
7) Sedoheptulose 7-phosphate + D-Glyceraldehyde 3-phosphate <=> D-Erythrose 4-phosphate + D-Fructose 6-phosphate (R08575, EC 2.2.1.2). Catalysed by transaldolase: tal (Q7W82_07075).
8) D-Erythrose 4-phosphate + D-Xylulose 5-phosphate <=> D-Fructose 6-phosphate + D-Glyceraldehyde 3-phosphate. D-Fructose 6-phosphate + D-Glyceraldehyde 3-phosphate <=> D-Erythrose 4-phosphate + D-Xylulose 5-phosphate (R01067, EC 2.2.1.1). Catalysed by transketolase: tkt.
9) D-Fructose 6-phosphate <=> alpha-D-Glucose 6-phosphate. alpha-D-Glucose 6-phosphate <=> D-Fructose 6-phosphate (R13199, EC 5.3.1.9). Catalysed by glucose-6-phosphate isomerase: pgi (Q7W82_12200).
10) alpha-D-Glucose 6-phosphate <=> beta-D-Glucose 6-phosphate (R02739, EC 5.3.1.9). Catalysed by glucose-6-phosphate isomerase: pgi.

## Reaction sequence 2 (genes listed for only part of it)
1) Oxaloacetate + Propanoyl-CoA <=> 2-Methylcitrate. 2-Methylcitrate + CoA <=> Propanoyl-CoA + Oxaloacetate + H2O (R00931, EC 2.3.3.5). Catalysed by 2-methylcitrate synthase: prpC (Q7W82_08205).
2) 2-Methylcitrate <=> 2-Methyl-trans-aconitate. 2-Methylcitrate <=> 2-Methyl-trans-aconitate + H2O (R11263, EC 4.2.1.117). Catalysed by 2-methylcitrate dehydratase (2-methyl-trans-aconitate forming): acnD (Q7W82_08210).
3) 2-Methyl-trans-aconitate <=> (Z)-But-2-ene-1,2,3-tricarboxylate (R11264, EC 5.3.3.-). Catalysed by 2-methylaconitate isomerase: prpF (Q7W82_08220).
4) (Z)-But-2-ene-1,2,3-tricarboxylate <=> (2S,3R)-3-Hydroxybutane-1,2,3-tricarboxylate. (2S,3R)-3-Hydroxybutane-1,2,3-tricarboxylate <=> (Z)-But-2-ene-1,2,3-tricarboxylate + H2O (R04425, EC 4.2.1.99). Catalysed by aconitate hydratase 2 / 2-methylisocitrate dehydratase: acnB (Q7W82_12625); aconitate hydratase A / 2-methylisocitrate dehydratase: acnA (Q7W82_12580).
5) (2S,3R)-3-Hydroxybutane-1,2,3-tricarboxylate <=> Succinate. (2S,3R)-3-Hydroxybutane-1,2,3-tricarboxylate <=> Pyruvate + Succinate (R00409, EC 4.1.3.30). Catalysed by isocitrate/methylisocitrate lyase: aceA (Q7W82_01775); methylisocitrate lyase: prpB (Q7W82_08195).
6) Succinate <=> Fumarate. Quinone + Succinate <=> Hydroquinone + Fumarate (R02164, EC 1.3.5.1). Catalysed by succinate dehydrogenase flavoprotein subunit: sdhA (Q7W82_11345); succinate dehydrogenase cytochrome b subunit: sdhC (Q7W82_11335); succinate dehydrogenase membrane anchor subunit: sdhD (Q7W82_11340).
7) Fumarate <=> (S)-Malate. (S)-Malate <=> Fumarate + H2O (R01082, EC 4.2.1.2). Catalysed by fumarate hydratase, class I: Q7W82_14935.
8) (S)-Malate <=> Oxaloacetate. Reaction R00342 or R00361.

## Reaction sequence 3 (genes listed for only part of it)
1) Sulfate <=> Adenylyl sulfate. ATP + Sulfate <=> Diphosphate + Adenylyl sulfate (R00529, EC 2.7.7.4). Catalysed by bifunctional enzyme CysN/CysC: cysN (Q7W82_18145); sulfate adenylyltransferase subunit 2: cysD (Q7W82_18150).
2) Adenylyl sulfate <=> 3'-Phosphoadenylyl sulfate. ATP + Adenylyl sulfate <=> ADP + 3'-Phosphoadenylyl sulfate (R00509, EC 2.7.1.25). Catalysed by bifunctional enzyme CysN/CysC: cysN.
3) 3'-Phosphoadenylyl sulfate <=> Sulfite. Reaction R02021.
4) Sulfite <=> Hydrogen sulfide. Hydrogen sulfide + 3 NADP+ + 3 H2O <=> Sulfite + 3 NADPH + 3 H+ (R00858, EC 1.8.1.2). Catalysed by sulfite reductase (NADPH) hemoprotein beta-component: cysI (Q7W82_18160).

## Reaction sequence 4 (genes listed for only part of it)
1) Catechol <=> cis,cis-Muconate. Catechol + Oxygen <=> cis,cis-Muconate (R00817, EC 1.13.11.1). Catalysed by catechol 1,2-dioxygenase: catA (Q7W82_05540).
2) cis,cis-Muconate <=> (S)-5-Oxo-2,5-dihydrofuran-2-acetate. Reaction R06989.
3) (S)-5-Oxo-2,5-dihydrofuran-2-acetate <=> 2-Oxo-2,3-dihydrofuran-5-acetate (R06990, EC 5.3.3.4). Catalysed by muconolactone D-isomerase: catC (Q7W82_05535).
4) 2-Oxo-2,3-dihydrofuran-5-acetate <=> 3-Oxoadipate. 2-Oxo-2,3-dihydrofuran-5-acetate + H2O <=> 3-Oxoadipate (R02991, EC 3.1.1.24). Catalysed by 3-oxoadipate enol-lactonase: pcaD (Q7W82_01610).

## Reaction sequence 5 (genes listed for only part of it)
1) CO2 + D-Ribulose 1,5-bisphosphate <=> 3-Phospho-D-glycerate. Reaction R00024.
2) 3-Phospho-D-glycerate <=> 3-Phospho-D-glyceroyl phosphate. Reaction R01512.
3) 3-Phospho-D-glyceroyl phosphate <=> D-Glyceraldehyde 3-phosphate. D-Glyceraldehyde 3-phosphate + Orthophosphate + NAD+ <=> 3-Phospho-D-glyceroyl phosphate + NADH + H+ (R01061, EC 1.2.1.12). Catalysed by glyceraldehyde 3-phosphate dehydrogenase (phosphorylating): gap (Q7W82_18370).
4) D-Glyceraldehyde 3-phosphate <=> Glycerone phosphate (R01015, EC 5.3.1.1). Catalysed by triosephosphate isomerase (TIM): tpiA (Q7W82_09910).
5) D-Glyceraldehyde 3-phosphate + Glycerone phosphate <=> D-Fructose 1,6-bisphosphate. D-Fructose 1,6-bisphosphate <=> Glycerone phosphate + D-Glyceraldehyde 3-phosphate (R01068, EC 4.1.2.13). Catalysed by fructose-bisphosphate aldolase, class I: Q7W82_18325.
6) D-Fructose 1,6-bisphosphate <=> D-Fructose 6-phosphate. Reaction R00762.
7) D-Fructose 6-phosphate + D-Glyceraldehyde 3-phosphate <=> D-Erythrose 4-phosphate + D-Xylulose 5-phosphate. Reaction R01067 (tkt), as in step 8 of reaction sequence 1.
8) D-Erythrose 4-phosphate + Glycerone phosphate <=> Sedoheptulose 1,7-bisphosphate. Sedoheptulose 1,7-bisphosphate <=> Glycerone phosphate + D-Erythrose 4-phosphate (R01829, EC 4.1.2.13). Catalysed by fructose-bisphosphate aldolase, class I: Q7W82_18325.
9) From the product of step 7: D-Erythrose 4-phosphate + D-Fructose 6-phosphate <=> Sedoheptulose 7-phosphate + D-Glyceraldehyde 3-phosphate. Reaction R08575 (tal), as in step 7 of reaction sequence 1.
10) From the product of step 8: Sedoheptulose 1,7-bisphosphate <=> Sedoheptulose 7-phosphate. Reaction R01845.
11) Sedoheptulose 7-phosphate + D-Glyceraldehyde 3-phosphate <=> D-Ribose 5-phosphate + D-Xylulose 5-phosphate. Reaction R01641 (tkt), as in step 6 of reaction sequence 1.
12) D-Ribose 5-phosphate <=> D-Ribulose 5-phosphate. Reaction R01056 (rpiA, Q7W82_02670), as in step 5 of reaction sequence 1.
13) From the product of step 11: D-Xylulose 5-phosphate <=> D-Ribulose 5-phosphate. Reaction R01529 (rpe), as in step 4 of reaction sequence 1.
14) D-Ribulose 5-phosphate <=> D-Ribulose 1,5-bisphosphate. Reaction R01523.

## Reaction sequence 6 (genes listed for only part of it)
1) Phosphoenolpyruvate <=> Oxaloacetate. Orthophosphate + Oxaloacetate <=> H2O + Phosphoenolpyruvate + CO2 (R00345, EC 4.1.1.31). Catalysed by phosphoenolpyruvate carboxylase: ppc (Q7W82_06650).
2) Oxaloacetate <=> (S)-Malate. Reaction R00343.
3) (S)-Malate <=> Pyruvate + CO2. (S)-Malate + NADP+ <=> Pyruvate + CO2 + NADPH + H+ (R00216, EC 1.1.1.40). Catalysed by malate dehydrogenase (oxaloacetate-decarboxylating)(NADP+): Q7W82_19010.
4) Pyruvate <=> Phosphoenolpyruvate. Reaction R00206.

## Further reactions
  Acetyl-CoA <=> Malonyl-CoA. ATP + Acetyl-CoA + HCO3- <=> ADP + Orthophosphate + Malonyl-CoA (R00742, EC 6.4.1.2). Catalysed by acetyl-CoA carboxylase, biotin carboxylase subunit: accC (Q7W82_04750); acetyl-CoA carboxylase carboxyl transferase subunit beta: accD (Q7W82_09870); acetyl-CoA carboxylase biotin carboxyl carrier protein: accB (Q7W82_04760).
  Acetoacetyl-CoA <=> Acetyl-CoA. 2 Acetyl-CoA <=> CoA + Acetoacetyl-CoA (R00238, EC 2.3.1.16). Catalysed by acetyl-CoA acyltransferase: Q7W82_13840.
  2-Hydroxy-2,4-pentadienoate <=> 4-Hydroxy-2-oxopentanoate. 2-Hydroxy-2,4-pentadienoate + H2O <=> 4-Hydroxy-2-oxopentanoate (R02601, EC 4.2.1.80). Catalysed by 2-keto-4-pentenoate hydratase: Q7W82_02710.
  Succinate <=> Succinyl-CoA. ATP + Succinate + CoA <=> ADP + Orthophosphate + Succinyl-CoA (R00405, EC 6.2.1.5). Catalysed by succinyl-CoA synthetase alpha subunit: sucD (Q7W82_17915); succinyl-CoA synthetase beta subunit: sucC (Q7W82_17920).
  Isocitrate <=> cis-Aconitate. Isocitrate <=> cis-Aconitate + H2O (R01900, EC 4.2.1.3). Catalysed by aconitate hydratase 2 / 2-methylisocitrate dehydratase: acnB; aconitate hydratase A / 2-methylisocitrate dehydratase: acnA.
  cis-Aconitate <=> Citrate. Citrate <=> cis-Aconitate + H2O (R01325, EC 4.2.1.3). Catalysed by aconitate hydratase 2 / 2-methylisocitrate dehydratase: acnB; aconitate hydratase A / 2-methylisocitrate dehydratase: acnA.
  Oxaloacetate + Acetyl-CoA <=> Citrate. Citrate + CoA <=> Acetyl-CoA + H2O + Oxaloacetate (R00351, EC 2.3.3.5). Catalysed by 2-methylcitrate synthase: prpC.
  2-Oxoglutarate <=> L-Glutamate. L-Glutamate + NADP+ + H2O <=> 2-Oxoglutarate + Ammonia + NADPH + H+ (R00248, EC 1.4.1.13). Catalysed by glutamate synthase (NADPH) large chain: gltB (Q7W82_02275).
  5-Aminopentanoate <=> 5-Oxopentanoate. 5-Aminopentanoate + 2-Oxoglutarate <=> 5-Oxopentanoate + L-Glutamate (R02274, EC 2.6.1.48). Catalysed by 4-aminobutyrate aminotransferase / (S)-3-amino-2-methylpropionate transaminase / 5-aminovalerate transaminase: Q7W82_11625.
  5-Oxopentanoate <=> Glutarate. 5-Oxopentanoate + NAD+ + H2O <=> Glutarate + NADH + H+ (R02401, EC 1.2.1.20). Catalysed by succinate-semialdehyde dehydrogenase / glutarate-semialdehyde dehydrogenase: Q7W82_15720.
  Glycine <=> L-Serine. 5,10-Methylenetetrahydrofolate + Glycine + H2O <=> Tetrahydrofolate + L-Serine (R00945, EC 2.1.2.1). Catalysed by glycine hydroxymethyltransferase: glyA (Q7W82_06325).
  2-Phospho-D-glycerate <=> Phosphoenolpyruvate. 2-Phospho-D-glycerate <=> Phosphoenolpyruvate + H2O (R00658, EC 4.2.1.11). Catalysed by enolase 1/2/3: eno (Q7W82_11845).
  3-Oxoadipyl-CoA <=> Succinyl-CoA. Succinyl-CoA + Acetyl-CoA <=> CoA + 3-Oxoadipyl-CoA (R00829, EC 2.3.1.16, 2.3.1.174). Catalysed by acetyl-CoA acyltransferase: Q7W82_13840; 3-oxoadipyl-CoA thiolase: pcaF (Q7W82_01630).
  Acetate <=> Acetyl-CoA. ATP + Acetate + CoA <=> AMP + Diphosphate + Acetyl-CoA (R00235, EC 6.2.1.1). Catalysed by acetyl-CoA synthetase: acs (Q7W82_03530).
  10-Formyltetrahydrofolate <=> 5,10-Methenyltetrahydrofolate. 5,10-Methenyltetrahydrofolate + H2O <=> 10-Formyltetrahydrofolate + H+ (R01655, EC 3.5.4.9). Catalysed by methylenetetrahydrofolate dehydrogenase (NADP+) / methenyltetrahydrofolate cyclohydrolase: folD (Q7W82_13760).
  5,10-Methenyltetrahydrofolate <=> 5,10-Methylenetetrahydrofolate. 5,10-Methylenetetrahydrofolate + NADP+ <=> 5,10-Methenyltetrahydrofolate + NADPH (R01220, EC 1.5.1.5). Catalysed by methylenetetrahydrofolate dehydrogenase (NADP+) / methenyltetrahydrofolate cyclohydrolase: folD.
  5,10-Methylenetetrahydrofolate <=> 5-Methyltetrahydrofolate. 5-Methyltetrahydrofolate + NAD+ <=> 5,10-Methylenetetrahydrofolate + NADH + H+ (R07168, EC 1.5.1.54). Catalysed by methylenetetrahydrofolate reductase (NADH): metF (Q7W82_06575).
  D-Galactonate <=> 2-Dehydro-3-deoxy-D-galactonate. D-Galactonate <=> 2-Dehydro-3-deoxy-D-galactonate + H2O (R03033, EC 4.2.1.6). Catalysed by galactonate dehydratase: dgoD (Q7W82_12115).
  L-Aspartate <=> 4-Phospho-L-aspartate. ATP + L-Aspartate <=> ADP + 4-Phospho-L-aspartate (R00480, EC 2.7.2.4). Catalysed by bifunctional aspartokinase / homoserine dehydrogenase 1: thrA (Q7W82_12310); bifunctional diaminopimelate decarboxylase / aspartate kinase: Q7W82_10395.
  6-Phospho-D-gluconate <=> 2-Dehydro-3-deoxy-6-phospho-D-gluconate. 6-Phospho-D-gluconate <=> 2-Dehydro-3-deoxy-6-phospho-D-gluconate + H2O (R02036, EC 4.2.1.12). Catalysed by phosphogluconate dehydratase: edd (Q7W82_11300).
  (S)-Malate <=> Glyoxylate. (S)-Malate + CoA <=> Acetyl-CoA + H2O + Glyoxylate (R00472, EC 2.3.3.9). Catalysed by malate synthase: aceB (Q7W82_01780).
  Pyruvate <=> Phosphoenolpyruvate. ATP + Pyruvate <=> ADP + Phosphoenolpyruvate (R00200, EC 2.7.1.40). Catalysed by pyruvate kinase: pyk (Q7W82_18335).
  Pyruvate <=> Acetyl-CoA. Pyruvate + CoA + NAD+ <=> Acetyl-CoA + CO2 + NADH + H+ (R00209, EC 1.2.1.104). Catalysed by pyruvate dehydrogenase E1 component: aceE (Q7W82_04930); dihydrolipoyl dehydrogenase: lpdA (Q7W82_05610), lpdA (Q7W82_14635); pyruvate dehydrogenase E2 component (dihydrolipoyllysine-residue acetyltransferase): aceF (Q7W82_05605).
  Pyruvate + Succinate semialdehyde <=> 2,4-Dihydroxyhept-2-enedioate. Succinate semialdehyde + Pyruvate <=> 2,4-Dihydroxyhept-2-enedioate (R01647, EC 4.1.2.52). Catalysed by 4-hydroxy-2-oxoheptanedioate aldolase: Q7W82_17700.
  Succinate semialdehyde <=> Succinate. Succinate semialdehyde + NAD+ + H2O <=> Succinate + NADH + H+ (R00713, EC 1.2.1.16). Catalysed by succinate-semialdehyde dehydrogenase / glutarate-semialdehyde dehydrogenase: Q7W82_15720.
  Succinate semialdehyde <=> Succinate. Succinate semialdehyde + NADP+ + H2O <=> Succinate + NADPH + H+ (R00714, EC 1.2.1.16, 1.2.1.79). Catalysed by succinate-semialdehyde dehydrogenase / glutarate-semialdehyde dehydrogenase: Q7W82_15720.
  4-Methylcatechol <=> 3-Methyl-cis,cis-hexadienedioate. 4-Methylcatechol + Oxygen <=> 3-Methyl-cis,cis-hexadienedioate (R05299, EC 1.13.11.1). Catalysed by catechol 1,2-dioxygenase: catA.
  L-Glutamate <=> L-Glutamine. 2 L-Glutamate + NADP+ <=> L-Glutamine + 2-Oxoglutarate + NADPH + H+ (R00114, EC 1.4.1.13). Catalysed by glutamate synthase (NADPH) large chain: gltB.
  2-Oxoglutarate <=> Succinyl-CoA. 2-Oxoglutarate + CoA + NAD+ <=> Succinyl-CoA + CO2 + NADH + H+ (R08549, EC 1.2.1.105). Catalysed by dihydrolipoyl dehydrogenase: lpdA; 2-oxoglutarate dehydrogenase E2 component (dihydrolipoamide succinyltransferase): sucB (Q7W82_14630).
  4-Aminobutanoate <=> Succinate semialdehyde. 4-Aminobutanoate + 2-Oxoglutarate <=> Succinate semialdehyde + L-Glutamate (R01648, EC 2.6.1.19). Catalysed by 4-aminobutyrate aminotransferase / (S)-3-amino-2-methylpropionate transaminase / 5-aminovalerate transaminase: Q7W82_11625.
  L-Glutamate <=> L-Glutamyl-tRNA(Glu). tRNA(Glu) + L-Glutamate + ATP <=> L-Glutamyl-tRNA(Glu) + Diphosphate + AMP (R05578, EC 6.1.1.17). Catalysed by glutamyl-tRNA synthetase: gltX (Q7W82_10705).
  L-Glutamyl-tRNA(Glu) <=> (S)-4-Amino-5-oxopentanoate. L-Glutamyl-tRNA(Glu) + NADPH + H+ <=> (S)-4-Amino-5-oxopentanoate + tRNA(Glu) + NADP+ (R04109, EC 1.2.1.70). Catalysed by glutamyl-tRNA reductase: hemA (Q7W82_07270).
  5-Aminolevulinate <=> Porphobilinogen. 2 5-Aminolevulinate <=> Porphobilinogen + 2 H2O (R00036, EC 4.2.1.24). Catalysed by porphobilinogen synthase: hemB (Q7W82_01355).
  Porphobilinogen <=> Hydroxymethylbilane. 4 Porphobilinogen + H2O <=> Hydroxymethylbilane + 4 Ammonia (R00084, EC 2.5.1.61). Catalysed by hydroxymethylbilane synthase: hemC (Q7W82_19810).
  Uroporphyrinogen III <=> Precorrin 2. 2 S-Adenosyl-L-methionine + Uroporphyrinogen III <=> 2 S-Adenosyl-L-homocysteine + Precorrin 2 (R03194, EC 2.1.1.107). Catalysed by uroporphyrin-III C-methyltransferase / precorrin-2 dehydrogenase / sirohydrochlorin ferrochelatase: cobA (Q7W82_18205).
  Precorrin 2 <=> Sirohydrochlorin. Precorrin 2 + NAD+ <=> Sirohydrochlorin + NADH + H+ (R03947, EC 1.3.1.76). Catalysed by uroporphyrin-III C-methyltransferase / precorrin-2 dehydrogenase / sirohydrochlorin ferrochelatase: cobA.
  Isocitrate <=> Glyoxylate. Isocitrate <=> Succinate + Glyoxylate (R00479, EC 4.1.3.1). Catalysed by isocitrate/methylisocitrate lyase: aceA.
  3-Phospho-D-glycerate <=> 3-Phosphonooxypyruvate. 3-Phospho-D-glycerate + NAD+ <=> 3-Phosphonooxypyruvate + NADH + H+ (R01513, EC 1.1.1.95). Catalysed by D-3-phosphoglycerate dehydrogenase / 2-oxoglutarate reductase: serA (Q7W82_12430).
  L-Serine <=> 5,10-Methylenetetrahydromethanopterin. L-Serine + 5,6,7,8-Tetrahydromethanopterin <=> 5,10-Methylenetetrahydromethanopterin + Glycine + H2O (R09099, EC 2.1.2.1). Catalysed by glycine hydroxymethyltransferase: glyA.
  2-Phospho-D-glycerate <=> 3-Phospho-D-glycerate (R01518, EC 5.4.2.11). Catalysed by 2,3-bisphosphoglycerate-dependent phosphoglycerate mutase: gpmA (Q7W82_10575).
  alpha-D-Glucose 6-phosphate <=> beta-D-Fructose 6-phosphate (R02740, EC 5.3.1.9). Catalysed by glucose-6-phosphate isomerase: pgi.
  Homogentisate <=> 4-Maleylacetoacetate. Homogentisate + Oxygen <=> 4-Maleylacetoacetate (R02519, EC 1.13.11.5). Catalysed by homogentisate 1,2-dioxygenase: hmgA (Q7W82_00010).
  4-Maleylacetoacetate <=> 4-Fumarylacetoacetate (R03181, EC 5.2.1.2). Catalysed by maleylacetoacetate isomerase: maiA (Q7W82_05885).
  3,4-Dihydroxybenzoate <=> 3-Carboxy-cis,cis-muconate. 3,4-Dihydroxybenzoate + Oxygen <=> 3-Carboxy-cis,cis-muconate (R01631, EC 1.13.11.3). Catalysed by protocatechuate 3,4-dioxygenase, alpha subunit: pcaG (Q7W82_01620); protocatechuate 3,4-dioxygenase, beta subunit: pcaH (Q7W82_01625).
  4-Hydroxybenzoate <=> 3,4-Dihydroxybenzoate. 4-Hydroxybenzoate + Oxygen + NADPH + H+ <=> 3,4-Dihydroxybenzoate + NADP+ + H2O (R01298, EC 1.14.13.2). Catalysed by p-hydroxybenzoate 3-monooxygenase: pobA (Q7W82_01670).
  Formaldehyde <=> S-(Hydroxymethyl)glutathione. Glutathione + Formaldehyde <=> S-(Hydroxymethyl)glutathione (R06982, EC 4.4.1.22). Catalysed by S-(hydroxymethyl)glutathione synthase: gfa (Q7W82_19230).
  S-(Hydroxymethyl)glutathione <=> S-Formylglutathione. S-(Hydroxymethyl)glutathione + NAD+ <=> S-Formylglutathione + NADH + H+ (R06983, EC 1.1.1.284). Catalysed by S-(hydroxymethyl)glutathione dehydrogenase / alcohol dehydrogenase: Q7W82_19235.
  S-Formylglutathione <=> Formate. S-Formylglutathione + H2O <=> Formate + Glutathione (R00527, EC 3.1.2.12). Catalysed by S-formylglutathione hydrolase: fghA (Q7W82_19225).
  Salicylate <=> Catechol. Salicylate + Oxygen + NADH + H+ <=> Catechol + CO2 + NAD+ + H2O (R00818, EC 1.14.13.1). Catalysed by salicylate hydroxylase: salA (Q7W82_05555).
  2-Dehydro-3-deoxy-D-gluconate <=> (4S)-4,6-Dihydroxy-2,5-dioxohexanoate. 2-Dehydro-3-deoxy-D-gluconate + NAD+ <=> (4S)-4,6-Dihydroxy-2,5-dioxohexanoate + NADH + H+ (R01542, EC 1.1.1.127). Catalysed by 2-dehydro-3-deoxy-D-gluconate 5-dehydrogenase: kduD (Q7W82_02675).
  3-Oxopimeloyl-CoA <=> Glutaryl-CoA. 3-Oxopimeloyl-CoA + CoA <=> Glutaryl-CoA + Acetyl-CoA (R05586, EC 2.3.1.16). Catalysed by acetyl-CoA acyltransferase: Q7W82_13840.
  5-Hydroxyisourate <=> 5-Hydroxy-2-oxo-4-ureido-2,5-dihydro-1H-imidazole-5-carboxylate. 5-Hydroxyisourate + H2O <=> 5-Hydroxy-2-oxo-4-ureido-2,5-dihydro-1H-imidazole-5-carboxylate (R06601, EC 3.5.2.17). Catalysed by 5-hydroxyisourate hydrolase: uraH (Q7W82_18230).
  (S)-Allantoin <=> Allantoate. (S)-Allantoin + H2O <=> Allantoate (R02425, EC 3.5.2.5). Catalysed by allantoinase: puuE (Q7W82_18250).
  Allantoate <=> (S)-Ureidoglycine. Allantoate + H2O <=> (S)-Ureidoglycine + Ammonia + CO2 (R02423, EC 3.5.3.9). Catalysed by allantoate deiminase: Q7W82_18260.
  3'-Phosphoadenylyl sulfate <=> Adenylyl sulfate. 3'-Phosphoadenylyl sulfate + H2O <=> Adenylyl sulfate + Orthophosphate (R00508, EC 3.1.3.7). Catalysed by 3'(2'), 5'-bisphosphate nucleotidase: cysQ (Q7W82_17125).
  Thiosulfate <=> Sulfite. Thiosulfate + Cyanide ion <=> Sulfite + Thiocyanate (R01931, EC 2.8.1.1). Catalysed by thiosulfate/3-mercaptopyruvate sulfurtransferase: Q7W82_15925.
  D-Glucose 1-phosphate <=> UDP-glucose. UTP + D-Glucose 1-phosphate <=> Diphosphate + UDP-glucose (R00289, EC 2.7.7.9). Catalysed by UTP--glucose-1-phosphate uridylyltransferase: galU (Q7W82_13845).
  Ethanol <=> Acetaldehyde. Ethanol + NAD+ <=> Acetaldehyde + NADH + H+ (R00754, EC 1.1.1.1). Catalysed by S-(hydroxymethyl)glutathione dehydrogenase / alcohol dehydrogenase: Q7W82_19235; alcohol dehydrogenase, propanol-preferring: adhP (Q7W82_02945).
  D-Fructose 1-phosphate <=> Glycerone phosphate. D-Fructose 1-phosphate <=> Glycerone phosphate + D-Glyceraldehyde (R02568, EC 4.1.2.13). Catalysed by fructose-bisphosphate aldolase, class I: Q7W82_18325.
  alpha-D-Glucose <=> beta-D-Glucose (R01602, EC 5.1.3.3). Catalysed by aldose 1-epimerase: Q7W82_08895.
  beta-D-Glucose <=> beta-D-Glucose 6-phosphate. ATP + beta-D-Glucose <=> ADP + beta-D-Glucose 6-phosphate (R01600, EC 2.7.1.2). Catalysed by glucokinase: Q7W82_17145.
  alpha-D-Glucose <=> alpha-D-Glucose 6-phosphate. ATP + alpha-D-Glucose <=> ADP + alpha-D-Glucose 6-phosphate (R01786, EC 2.7.1.2). Catalysed by glucokinase: Q7W82_17145.
  Pyridoxamine <=> Pyridoxal. Pyridoxamine + H2O + Oxygen <=> Pyridoxal + Ammonia + Hydrogen peroxide (R01710, EC 1.4.3.5). Catalysed by pyridoxamine 5'-phosphate oxidase: pdxH (Q7W82_16815).
  Pyridoxine <=> Pyridoxal. Pyridoxine + Oxygen <=> Pyridoxal + Hydrogen peroxide (R01711, EC 1.4.3.5). Catalysed by pyridoxamine 5'-phosphate oxidase: pdxH.
  L-Homoserine <=> O-Phospho-L-homoserine. ATP + L-Homoserine <=> ADP + O-Phospho-L-homoserine (R01771, EC 2.7.1.39). Catalysed by homoserine kinase: Q7W82_12315.
  O-Phospho-L-homoserine <=> L-Threonine. O-Phospho-L-homoserine + H2O <=> L-Threonine + Orthophosphate (R01466, EC 4.2.3.1). Catalysed by threonine synthase: thrC (Q7W82_12320).
  L-Homoserine <=> L-Aspartate 4-semialdehyde. L-Homoserine + NAD+ <=> L-Aspartate 4-semialdehyde + NADH + H+ (R01773, EC 1.1.1.3). Catalysed by bifunctional aspartokinase / homoserine dehydrogenase 1: thrA.
  L-Homoserine <=> L-Aspartate 4-semialdehyde. L-Homoserine + NADP+ <=> L-Aspartate 4-semialdehyde + NADPH + H+ (R01775, EC 1.1.1.3). Catalysed by bifunctional aspartokinase / homoserine dehydrogenase 1: thrA.
  Pectate <=> 4-(4-Deoxy-alpha-D-gluc-4-enuronosyl)-D-galacturonate. Pectate <=> 4-(4-Deoxy-alpha-D-gluc-4-enuronosyl)-D-galacturonate + Pectate (R02361, EC 4.2.2.2). Catalysed by pectate lyase: Q7W82_16690.
  N-Succinyl-LL-2,6-diaminoheptanedioate <=> LL-2,6-Diaminoheptanedioate. N-Succinyl-LL-2,6-diaminoheptanedioate + H2O <=> Succinate + LL-2,6-Diaminoheptanedioate (R02734, EC 3.5.1.18). Catalysed by succinyl-diaminopimelate desuccinylase: dapE (Q7W82_16215).
  LL-2,6-Diaminoheptanedioate <=> meso-2,6-Diaminoheptanedioate (R02735, EC 5.1.1.7). Catalysed by diaminopimelate epimerase: dapF (Q7W82_19745).
  meso-2,6-Diaminoheptanedioate <=> L-Lysine. meso-2,6-Diaminoheptanedioate <=> L-Lysine + CO2 (R00451, EC 4.1.1.20). Catalysed by bifunctional diaminopimelate decarboxylase / aspartate kinase: Q7W82_10395.
  D-Allose 6-phosphate <=> D-Allulose 6-phosphate (R09030, EC 5.3.1.6). Catalysed by ribose 5-phosphate isomerase B: Q7W82_02670.
  7-Methyl-3-oxo-6-octenoyl-CoA <=> 5-Methylhex-4-enoyl-CoA + Acetyl-CoA. 7-Methyl-3-oxo-6-octenoyl-CoA + CoA <=> 5-Methylhex-4-enoyl-CoA + Acetyl-CoA (R08091, EC 2.3.1.16). Catalysed by acetyl-CoA acyltransferase: Q7W82_13840.
  5-Methyl-3-oxo-4-hexenoyl-CoA <=> 3-Methylcrotonyl-CoA. 5-Methyl-3-oxo-4-hexenoyl-CoA + CoA <=> 3-Methylcrotonyl-CoA + Acetyl-CoA (R08095, EC 2.3.1.16). Catalysed by acetyl-CoA acyltransferase: Q7W82_13840.
  O-Phospho-L-serine <=> 3-Phosphonooxypyruvate. O-Phospho-L-serine + 2-Oxoglutarate <=> 3-Phosphonooxypyruvate + L-Glutamate (R04173, EC 2.6.1.52). Catalysed by phosphoserine aminotransferase: serC (Q7W82_14170).
  2,3,4,5-Tetrahydrodipicolinate <=> (2S,4S)-4-Hydroxy-2,3,4,5-tetrahydrodipicolinate. 2,3,4,5-Tetrahydrodipicolinate + NAD+ + H2O <=> (2S,4S)-4-Hydroxy-2,3,4,5-tetrahydrodipicolinate + NADH + H+ (R04198, EC 1.17.1.8). Catalysed by 4-hydroxy-tetrahydrodipicolinate reductase: dapB (Q7W82_12505).
  2,3,4,5-Tetrahydrodipicolinate <=> (2S,4S)-4-Hydroxy-2,3,4,5-tetrahydrodipicolinate. 2,3,4,5-Tetrahydrodipicolinate + NADP+ + H2O <=> (2S,4S)-4-Hydroxy-2,3,4,5-tetrahydrodipicolinate + NADPH + H+ (R04199, EC 1.17.1.8). Catalysed by 4-hydroxy-tetrahydrodipicolinate reductase: dapB.
  2,3,4,5-Tetrahydrodipicolinate <=> N-Succinyl-2-L-amino-6-oxoheptanedioate. Succinyl-CoA + 2,3,4,5-Tetrahydrodipicolinate + H2O <=> CoA + N-Succinyl-2-L-amino-6-oxoheptanedioate (R04365, EC 2.3.1.117). Catalysed by 2,3,4,5-tetrahydropyridine-2,6-dicarboxylate N-succinyltransferase: dapD (Q7W82_16240).
  N-Succinyl-LL-2,6-diaminoheptanedioate <=> N-Succinyl-2-L-amino-6-oxoheptanedioate. N-Succinyl-LL-2,6-diaminoheptanedioate + 2-Oxoglutarate <=> N-Succinyl-2-L-amino-6-oxoheptanedioate + L-Glutamate (R04475, EC 2.6.1.17). Catalysed by acetylornithine/N-succinyldiaminopimelate aminotransferase: Q7W82_18775.
  trans-3-Chloro-2-propene-1-ol <=> trans-3-Chloroallyl aldehyde. trans-3-Chloro-2-propene-1-ol + NAD+ <=> trans-3-Chloroallyl aldehyde + NADH + H+ (R05233, EC 1.1.1.1). Catalysed by S-(hydroxymethyl)glutathione dehydrogenase / alcohol dehydrogenase: Q7W82_19235; alcohol dehydrogenase, propanol-preferring: adhP.
  cis-3-Chloro-2-propene-1-ol <=> cis-3-Chloroallyl aldehyde. cis-3-Chloro-2-propene-1-ol + NAD+ <=> cis-3-Chloroallyl aldehyde + NADH + H+ (R05234, EC 1.1.1.1). Catalysed by S-(hydroxymethyl)glutathione dehydrogenase / alcohol dehydrogenase: Q7W82_19235; alcohol dehydrogenase, propanol-preferring: adhP.
  Benzoylacetyl-CoA <=> Benzoyl-CoA. Benzoylacetyl-CoA + CoA <=> Benzoyl-CoA + Acetyl-CoA (R05506, EC 2.3.1.16). Catalysed by acetyl-CoA acyltransferase: Q7W82_13840.
  4-Chlorocatechol <=> 3-Chloro-cis,cis-muconate. 4-Chlorocatechol + Oxygen <=> 3-Chloro-cis,cis-muconate (R04258, EC 1.13.11.1). Catalysed by catechol 1,2-dioxygenase: catA.
  1-Hydroxy-2-naphthoate <=> Naphthalene-1,2-diol. 1-Hydroxy-2-naphthoate + NADH + H+ + Oxygen <=> Naphthalene-1,2-diol + CO2 + NAD+ + H2O (R05632, EC 1.14.13.1). Catalysed by salicylate hydroxylase: salA.
  3-Methylsalicylate <=> 2,3-Dihydroxytoluene. 3-Methylsalicylate + Oxygen + NADH + H+ <=> 2,3-Dihydroxytoluene + NAD+ + CO2 + H2O (R06915, EC 1.14.13.1). Catalysed by salicylate hydroxylase: salA.
  1-Hydroxymethylnaphthalene <=> 1-Naphthaldehyde. 1-Hydroxymethylnaphthalene + NAD+ <=> 1-Naphthaldehyde + NADH + H+ (R06917, EC 1.1.1.1). Catalysed by S-(hydroxymethyl)glutathione dehydrogenase / alcohol dehydrogenase: Q7W82_19235; alcohol dehydrogenase, propanol-preferring: adhP.
  (2-Naphthyl)methanol <=> 2-Naphthaldehyde. (2-Naphthyl)methanol + NAD+ <=> 2-Naphthaldehyde + NADH + H+ (R06927, EC 1.1.1.1). Catalysed by S-(hydroxymethyl)glutathione dehydrogenase / alcohol dehydrogenase: Q7W82_19235; alcohol dehydrogenase, propanol-preferring: adhP.
  4-Hydroxymethylsalicylate <=> 4-Hydroxymethylcatechol. 4-Hydroxymethylsalicylate + Oxygen + NADH + H+ <=> 4-Hydroxymethylcatechol + NAD+ + H2O + CO2 (R06936, EC 1.14.13.1). Catalysed by salicylate hydroxylase: salA.
  4-Methylsalicylate <=> 4-Methylcatechol. 4-Methylsalicylate + Oxygen + NADH + H+ <=> 4-Methylcatechol + NAD+ + H2O + CO2 (R06939, EC 1.14.13.1). Catalysed by salicylate hydroxylase: salA.
  Links (R)-(+)-Citronellal and Citronellate. (R)-(+)-Citronellal + NAD+ + H2O <=> Citronellate + NADH + H+ (R08087, EC 1.2.1.-). Catalysed by citronellol/citronellal dehydrogenase: Q7W82_18795.
  Links (S)-(-)-Citronellal and Citronellate. (S)-(-)-Citronellal + NAD+ + H2O <=> Citronellate + NADH + H+ (R08096, EC 1.2.1.-). Catalysed by citronellol/citronellal dehydrogenase: Q7W82_18795.
  3-Fluorocatechol <=> 2-Fluoro-cis,cis-muconate. 3-Fluorocatechol + Oxygen <=> 2-Fluoro-cis,cis-muconate (R08114, EC 1.13.11.1). Catalysed by catechol 1,2-dioxygenase: catA.
  4-Fluorocatechol <=> 3-Fluoro-cis,cis-muconate. 4-Fluorocatechol + Oxygen <=> 3-Fluoro-cis,cis-muconate (R08115, EC 1.13.11.1). Catalysed by catechol 1,2-dioxygenase: catA.
  Tetrachlorocatechol <=> Tetrachloro-cis,cis-muconate. Tetrachlorocatechol + Oxygen <=> Tetrachloro-cis,cis-muconate (R09134, EC 1.13.11.1). Catalysed by catechol 1,2-dioxygenase: catA.
  Links beta-Citronellol and (R)-(+)-Citronellal. beta-Citronellol + NAD+ <=> (R)-(+)-Citronellal + NADH + H+ (R10125, EC 1.1.1.-). Catalysed by citronellol/citronellal dehydrogenase: Q7W82_18795.
  Links (-)-Citronellol and (S)-(-)-Citronellal. (-)-Citronellol + NAD+ <=> (S)-(-)-Citronellal + NADH + H+ (R10126, EC 1.1.1.-). Catalysed by citronellol/citronellal dehydrogenase: Q7W82_18795.
  3,24-Dioxocholest-4-en-26-oyl-CoA <=> 3-Oxochol-4-en-24-oyl-CoA. 3,24-Dioxocholest-4-en-26-oyl-CoA + CoA <=> 3-Oxochol-4-en-24-oyl-CoA + Propanoyl-CoA (R13467, EC 2.3.1.16). Catalysed by acetyl-CoA acyltransferase: Q7W82_13840.
  3,22-Dioxochol-4-en-24-oyl-CoA <=> 3-Oxopregnene-20-carboxyl-CoA. 3,22-Dioxochol-4-en-24-oyl-CoA + CoA <=> 3-Oxopregnene-20-carboxyl-CoA + Acetyl-CoA (R13471, EC 2.3.1.16). Catalysed by acetyl-CoA acyltransferase: Q7W82_13840.
  3-[(3aS,4S,5R,7aS)-5-Hydroxy-7a-methyl-1-oxooctahydro-1H-inden-4-yl]-3-oxopropanoyl-CoA <=> (3aS,4S,5R,7aS)-5-Hydroxy-7a-methyl-1-oxooctahydro-1H-indene-4-carboxyl-CoA + Acetyl-CoA. 3-[(3aS,4S,5R,7aS)-5-Hydroxy-7a-methyl-1-oxooctahydro-1H-inden-4-yl]-3-oxopropanoyl-CoA + CoA <=> (3aS,4S,5R,7aS)-5-Hydroxy-7a-methyl-1-oxooctahydro-1H-indene-4-carboxyl-CoA + Acetyl-CoA (R13479, EC 2.3.1.16). Catalysed by acetyl-CoA acyltransferase: Q7W82_13840.
  9-Carboxy-6-methyl-3,7-dioxononanoyl-CoA <=> 7-Carboxy-4-methyl-5-oxoheptanoyl-CoA. 9-Carboxy-6-methyl-3,7-dioxononanoyl-CoA + CoA <=> 7-Carboxy-4-methyl-5-oxoheptanoyl-CoA + Acetyl-CoA (R13483, EC 2.3.1.16). Catalysed by acetyl-CoA acyltransferase: Q7W82_13840.

This pathway is Microbial metabolism in diverse environments - Xanthomonas indica.
KEGG pathway xin01120
Class: Pathway map

## Modules complete in this genome
  Pentose phosphate pathway (Pentose phosphate cycle) (M00004)
  Pentose phosphate pathway, oxidative phase, glucose-6P => ribulose-5P (M00006)
  Pentose phosphate pathway, non-oxidative phase, fructose-6P => ribose-5P (M00007)
  Entner-Doudoroff pathway, glucose-6P => glyceraldehyde-3P + pyruvate (M00008)
  Assimilatory sulfate reduction, sulfate => H2S (M00176)
  Catechol ortho-cleavage, catechol => 3-oxoadipate (M00568)
  Methylcitrate cycle (M00982)
